One subsystem of AGORA2 Streptococcus pneumoniae EU NP04, a genome-scale metabolic model of Streptococcus pneumoniae EU NP04, version 2.01: 3 reactions.

1. beta-glucuronidase, hyaluronan degradation, EC 3.2.1.31
   Water + hyaluronan => D-glucuronate + hyaluronan degradation product 1  (extracellular space)

2. beta-N-acetylhexosaminidase, hyaluronan degradation, EC 3.2.1.52
   Water + hyaluronan degradation product 1 => N-acetyl-D-glucosamine + hyaluronan biosynthesis, precursor 1  (extracellular space)

3. beta-glucuronidase, hyaluronan degradation, EC 3.2.1.31
   2 Water + hyaluronan biosynthesis, precursor 1 => N-acetyl-D-glucosamine + D-glucuronate  (extracellular space)

Subsystem: Hyaluronan metabolism